A KEGG organism pathway
Organism: Chlamydia trachomatis G/11222 (Prokaryotes > Bacteria > Chlamydiota > Chlamydia)
The steps and any description are KEGG's general ones. This genome's genes are matched to them by orthology.

## Reactions
- 5'-Methylthioadenosine => S-Methyl-5-thio-D-ribose 1-phosphate. 5'-Methylthioadenosine + Orthophosphate <=> Adenine + S-Methyl-5-thio-D-ribose 1-phosphate (R01402, EC 2.4.2.28). Catalysed by purine-nucleoside/S-methyl-5'-thioadenosine phosphorylase / adenosine deaminase: G11222_00295.
- L-Aspartate => 4-Phospho-L-aspartate. ATP + L-Aspartate <=> ADP + 4-Phospho-L-aspartate (R00480, EC 2.7.2.4). Catalysed by aspartate kinase: G11222_01875.
- 4-Phospho-L-aspartate => L-Aspartate 4-semialdehyde. L-Aspartate 4-semialdehyde + Orthophosphate + NADP+ <=> 4-Phospho-L-aspartate + NADPH + H+ (R02291, EC 1.2.1.11). Catalysed by aspartate-semialdehyde dehydrogenase: G11222_01880.
- 3-Sulfino-L-alanine => 3-Sulfinylpyruvate. 3-Sulfino-L-alanine + 2-Oxoglutarate <=> 3-Sulfinylpyruvate + L-Glutamate (R02619, EC 2.6.1.1). Catalysed by aspartate aminotransferase: G11222_03370.
- L-Cysteine <=> Mercaptopyruvate. L-Cysteine + 2-Oxoglutarate <=> Mercaptopyruvate + Glutamate (R00896, EC 2.6.1.1). Catalysed by aspartate aminotransferase: G11222_03370.
- L-Cysteate <=> 3-Sulfopyruvate. L-Cysteate + 2-Oxoglutarate <=> 3-Sulfopyruvate + L-Glutamate (R02433, EC 2.6.1.1). Catalysed by aspartate aminotransferase: G11222_03370.
- (2R)-3-Sulfolactate <=> 3-Sulfopyruvate. (2R)-3-Sulfolactate + NAD+ <=> 3-Sulfopyruvate + NADH + H+ (R07136, EC 1.1.1.37). Catalysed by malate dehydrogenase: G11222_01945.

## Compounds on the reference map, across all species
S-Adenosyl-L-methionine; S-Adenosyl-L-homocysteine; Pyruvate; L-Alanine; L-Aspartate; Glutathione; Sulfate; L-Serine; L-Methionine; Sulfite; L-Cysteine; 2-Oxobutanoate; L-Homocysteine; 5'-Methylthioadenosine; 3-Phospho-D-glycerate; L-Homoserine; Hydrogen sulfide; Methanethiol; L-Aspartate 4-semialdehyde; L-Cystine; L-Cysteate; 3-Sulfino-L-alanine; D-Cysteine; Mercaptopyruvate; O-Acetyl-L-serine; O-Phospho-L-serine; O-Acetyl-L-homoserine; O-Phospho-L-homoserine; O-Succinyl-L-homoserine; S-Adenosylmethioninamine; 4-Methylthio-2-oxobutanoic acid; 1-Aminocyclopropane-1-carboxylate; L-Homocystine; Thiocysteine; Dehydroalanine; L-Cystathionine; (S)-2-Aminobutanoate; L-Methionine S-oxide; 4-Phospho-L-aspartate; 5-Methylthio-D-ribose; N-Formylmethionine; 3-Phosphonooxypyruvate; S-Inosyl-L-homocysteine; S-Ribosyl-L-homocysteine; S-Methyl-5-thio-D-ribose 1-phosphate; S-Methyl-5-thio-D-ribulose 1-phosphate; Nicotianamine; Aminoacyl-L-methionine; S-Glutathionyl-L-cysteine; 3-Sulfinylpyruvate; 3-Sulfopyruvate; 3-Mercaptolactate; S-Sulfo-L-cysteine; Ethylene; 3-(Methylthio)propanoate; Sulfur dioxide; 1-Deoxy-D-xylulose 5-phosphate; HSO3-; (S)-3-Sulfolactate; (2R)-3-Sulfolactate; 1,2-Dihydroxy-5-(methylthio)pent-1-en-3-one; 2,3-Diketo-5-methylthiopentyl-1-phosphate; 2-Hydroxy-3-keto-5-methylthiopentenyl-1-phosphate; N-Acyl-L-homoserine lactone; 5'-S-Methyl-5'-thioinosine; gamma-L-Glutamyl-L-2-aminobutyrate; Ophthalmate; S-Methyl-1-thio-D-xylulose 5-phosphate

Name of this pathway: Cysteine and methionine metabolism - Chlamydia trachomatis G/11222
KEGG pathway ctq00270
Class: Metabolism > Amino acid metabolism

Cysteine and methionine are sulfur-containing amino acids. Cysteine is synthesized from serine through different pathways in different organism groups. In bacteria and plants, cysteine is converted from serine (via acetylserine) by transfer of hydrogen sulfide. In animals, methionine-derived homocysteine is used as sulfur source and its condensation product with serine (cystathionine) is converted to cysteine. Cysteine is metabolized to pyruvate in multiple routes. Methionine is an essential amino acid, which animals cannot synthesize. In bacteria and plants, methionine is synthesized from aspartate. S-Adenosylmethionine (SAM), synthesized from methionine and ATP, is a methyl group donor in many important transfer reactions including DNA methylation for regulation of gene expression. SAM may also be used to regenerate methionine in the methionine salvage pathway.

## Related pathways
- Glycolysis / Gluconeogenesis; Alanine, aspartate and glutamate metabolism; Glycine, serine and threonine metabolism; Valine, leucine and isoleucine biosynthesis; Glutathione metabolism; Pyruvate metabolism; Propanoate metabolism; Pantothenate and CoA biosynthesis; Terpenoid backbone biosynthesis; Sulfur metabolism
